Tdel_smetana (saranicolesousa/S4WC): Phenylalanine metabolism
Organism: an organism or community that the file does not name
5 reactions and 9 genes.
The model file names no subsystems; reactions are grouped by the subsystem or pathway that their identifiers have in BiGG, VMH, KEGG or MetaCyc, so a group may be only a fragment of its pathway.

reaction | equation | compartment | EC | gene rule | PMID
2-phenylacetamide amidohydrolase (3.5.1.4) | 2-phenylacetamide + water → ammonium + phenylacetate | cytosol | 3.5.1.4 | CCE90138 or CCE90297 or CCE91908 | -
Aldehyde:NADP+ oxidoreductase (1.2.1.5) | 2 H+ + NADPH(4-) + phenylacetate → water + NADP(3-) + phenylacetaldehyde | cytosol | 1.2.1.5 | CCE89546 or CCE94304 or CCE94042 | -
Phenylacetaldehyde:NAD+ oxidoreductase (1.2.1.5|1.2.1.39) | water + NAD(1-) + phenylacetaldehyde → 2 H+ + NADH(2-) + phenylacetate | cytosol | 1.2.1.5, 1.2.1.39 | CCE89546 or CCE94304 or CCE94042 | -
L-Phenylalanine:2-oxoglutarate aminotransferase (2.6.1.1|2.6.1.5|2.6.1.9|2.6.1.57) | L-glutamate + keto-phenylpyruvate ⇌ 2-oxoglutarate + L-phenylalanine zwitterion | cytosol | 2.6.1.1, 2.6.1.5, 2.6.1.9, 2.6.1.57 | CCE89583 or CCE89526 | -
L-phenylalanine:pyruvate aminotransferase (2.6.1.58) | L-phenylalanine zwitterion + pyruvate ⇌ L-alanine zwitterion + keto-phenylpyruvate | cytosol | 2.6.1.58 | CCE92901 | -